Thiamine metabolism in Citrifermentans bemidjiense Bem
Subsystem of KBase model GCF_000020725.1, a genome-scale metabolic model of Citrifermentans bemidjiense Bem. It holds 5 reactions and 4 genes.
The model file names no subsystems; reactions are grouped by the subsystem or pathway that their identifiers have in BiGG, VMH, KEGG or MetaCyc, so a group may be only a fragment of its pathway.

reaction | equation | compartment | EC | gene rule | PMID
rxn02484_c0: ATP:4-amino-5-hydroxymethyl-2-methylpyrimidine 5-phosphotransferase | ATP + Toxopyrimidine <=> ADP + H+ + 4-Amino-5-phosphomethyl-2-methylpyrimidine | cytosol | 2.7.1.49 | GBEM_RS17285 | -
rxn03108_c0: ATP:4-amino-2-methyl-5-phosphomethylpyrimidine phosphotransferase | ATP + H+ + 4-Amino-5-phosphomethyl-2-methylpyrimidine <=> ADP + 4-Amino-2-methyl-5-diphosphomethylpyrimidine | cytosol | 2.7.4.7 | GBEM_RS17285 | -
rxn02305_c0: 2-methyl-4-amino-5-hydroxymethylpyrimidine-diphosphate:4-methyl-5-(2-phosphoethyl)-thiazole 2-methyl-4-aminopyridine-5-methenyltransferase | 4-Methyl-5--2-phosphoethyl-thiazole + 4-Amino-2-methyl-5-diphosphomethylpyrimidine <=> PPi + Thiamine phosphate | cytosol | 2.5.1.3 | GBEM_RS17285 | -
rxn00438_c0: ATP:thiamin-phosphate phosphotransferase | ATP + H+ + Thiamine phosphate <=> ADP + TPP | cytosol | 2.7.4.16 | GBEM_RS03000 | -
rxn03909_c0: 1-Deoxy-D-xylulose-5-phosphate pyruvate-lyase (carboxylating) | Pyruvate + H+ + Glyceraldehyde3-phosphate => CO2 + 1-deoxy-D-xylulose5-phosphate | cytosol | 2.2.1.7 | GBEM_RS16775 and GBEM_RS06315 | -